Phosphatidylethanolamine Biosynthesis PE(18:4(6Z,9Z,12Z,15Z)/20:3(5Z,8Z,11Z)) (SMP0015389, PW016261)

Organism: Homo sapiens
Category: Metabolite Pathway / Metabolic

Steps
1. Ethanolamine + Adenosine triphosphate => Adenosine diphosphate + Hydrogen Ion + O-Phosphoethanolamine; catalyst: Choline kinase alpha (CHKA); EC 2.7.1.82
2. Cytidine triphosphate + O-Phosphoethanolamine => CDP-Ethanolamine + Pyrophosphate; catalyst: Ethanolamine-phosphate cytidylyltransferase (PCYT2); EC 2.7.7.14
3. CDP-Ethanolamine + DG(18:4(6Z,9Z,12Z,15Z)/20:3(5Z,8Z,11Z)/0:0) => Cytidine monophosphate + PE(18:4(6Z,9Z,12Z,15Z)/20:3(5Z,8Z,11Z)); catalyst: Choline/ethanolaminephosphotransferase 1 (CEPT1)
4. L-Serine + PC(18:4(6Z,9Z,12Z,15Z)/20:3(5Z,8Z,11Z)) => PS(18:4(6Z,9Z,12Z,15Z)/20:3(5Z,8Z,11Z)) + Choline; catalyst: Phosphatidylserine synthase 1 (PTDSS1); EC 2.7.8.-
5. PS(18:4(6Z,9Z,12Z,15Z)/20:3(5Z,8Z,11Z)) => PE(18:4(6Z,9Z,12Z,15Z)/20:3(5Z,8Z,11Z)) + Carbon dioxide; catalyst: Phosphatidylserine decarboxylase proenzyme (PISD)

Linked pathways
Phosphatidylcholine Biosynthesis via PC(18:4(6Z,9Z,12Z,15Z)/20:3(5Z,8Z,11Z))

Proteins
Phosphatidylserine synthase 1 (PTDSS1, P48651); Phosphatidylserine decarboxylase proenzyme (PISD, Q9UG56); Ethanolamine-phosphate cytidylyltransferase (PCYT2, Q99447); Choline/ethanolaminephosphotransferase 1 (CEPT1, Q9Y6K0); Choline kinase alpha (CHKA, P35790)

Metabolites
Adenosine diphosphate; Adenosine triphosphate; CDP-Ethanolamine; Carbon dioxide; Choline; Cytidine monophosphate; Cytidine triphosphate; DG(18:4(6Z,9Z,12Z,15Z)/20:3(5Z,8Z,11Z)/0:0); Ethanolamine; Hydrogen Ion; L-Serine; O-Phosphoethanolamine; PC(18:4(6Z,9Z,12Z,15Z)/20:3(5Z,8Z,11Z)); PE(18:4(6Z,9Z,12Z,15Z)/20:3(5Z,8Z,11Z)); PS(18:4(6Z,9Z,12Z,15Z)/20:3(5Z,8Z,11Z)); Pyrophosphate

Description
Phosphatidylethanolamines (PE) are a class of phospholipids that incorporate a phosphoric acid headgroup into a diacylglycerol backbone. They are the second most abundant phospholipid in eukaryotic cell membranes, and contrary to phosphatidylcholine, it is concentrated with phosphatidylserine in the cell membrane's inner leaflet. In Homo sapiens, there exist two phosphatidylethanolamine biosynthesis pathways. In the visualization, all enzymes that are dark green in colour are membrane-localized. The first pathway synthesizes phosphatidylethanolamine from ethanolamine via the Kennedy pathway. First, the cytosol-localized enzyme choline/ethanolamine kinase catalyzes the conversion of choline into phosphocholine. Second, choline-phosphate cytidylyltransferase, localized to the endoplasmic reticulum membrane, catalyzes the conversion of phosphocholine to CDP-choline. Last, choline/ethanolaminephosphotransferase catalyzes phosphatidylcholine biosynthesis from CDP-choline. It requires either magnesium or manganese ions as cofactors. Phosphatidylethanolamine is also synthesized from phosphatidylserine at the mitochondrial inner membrane by phosphatidylserine decarboxylase. Phosphatidylserine, itself, is synthesized using a base-exchange reaction with phosphatidylcholine. This reaction is catalyzed by phosphatidylserine synthase which is located in the endoplasmic reticulum membrane.

References
PMID 22791820, PMID 10893425, PMID 19915674, PMID 1618328, PMID 16554811, PMID 15489334, PMID 9083101, PMID 14702039